Path2Models BMID000000140721: Ubiquinone and other terpenoid-quinone biosynthesis
Organism: Shigella flexneri serotype 5b (strain 8401)
29 reactions and 33 genes.
The model assigns no subsystems; reactions are grouped by the KEGG pathway of their KEGG reaction, so a group may be only a fragment of its pathway. Arrows are two-way because the pipeline did not curate directions.

1. 4-(2-carboxyphenyl)-4-oxobutanoyl-CoA dehydratase (cyclizing), EC 4.1.3.36
   H2O + 1,4-dihydroxy-2-naphthoyl-CoA(4-) <=> H(+) + 4-(2'-carboxyphenyl)-4-oxobutyryl-CoA  (intracellular)
   Genes: SFV_2333 or MetaCyc_GHZM_2329_MONOMER

2. O-Succinylbenzoate:CoA ligase (AMP-forming), EC 6.2.1.26
   diphosphate(3-) + AMP + 4-(2'-carboxyphenyl)-4-oxobutyryl-CoA <=> CoA + 2-succinatobenzoate + ATP  (intracellular)
   Genes: SFV_2331 or MetaCyc_GHZM_2327_MONOMER

3. (1R,6R)-6-hydroxy-2-succinylcyclohexa-2,4-diene-1-carboxylate hydrolyase (2-succinylbenzoate-forming), EC 4.2.1.113
   2-succinatobenzoate + H2O <=> (1R,6R)-2-(3-carboxylatopropanoyl)-6-hydroxycyclohexa-2,4-diene-1-carboxylate  (intracellular)
   Genes: SFV_2332 or MetaCyc_GHZM_2328_MONOMER

4. 2-succinyl-6-hydroxy-2,4-cyclohexadiene-1-carboxylate synthase, EC 4.2.99.20
   (1R,6R)-2-(3-carboxylatopropanoyl)-6-hydroxycyclohexa-2,4-diene-1-carboxylate + pyruvate <=> 2-succinyl-5-enolpyruvyl-6-hydroxy-3-cyclohexene-1-carboxylate  (intracellular)
   Genes: SFV_2334 or MetaCyc_GHZM_2330_MONOMER

5. 2-succinyl-5-enolpyruvyl-6-hydroxy-3-cyclohexene-1-carboxylate synthase, EC 2.2.1.9
   H(+) + 2-oxoglutarate + isochorismate(2-) <=> CO(2) + 2-succinyl-5-enolpyruvyl-6-hydroxy-3-cyclohexene-1-carboxylate  (intracellular)
   Genes: SFV_2335 or MetaCyc_GHZM_2331_MONOMER

6. 4-hydroxy-3-polyprenylbenzoate carboxy-lyase, EC 4.1.1.-
   H(+) + 4-Hydroxy-3-polyprenylbenzoate <=> CO(2) + 2-Polyprenylphenol  (intracellular)
   Genes: SFV_2380 or SFV_2759 or SFV_3657

7. 2-polyprenylphenol,NADPH:oxygen oxidoreductase (6-hydroxylating)
   H2O + NADP(+) + 2-Polyprenyl-6-hydroxyphenol <=> H(+) + dioxygen + 2-Polyprenylphenol + NADPH  (intracellular)
   Genes: SFV_3663

8. R04987, EC 1.14.13.-
   3-(all-trans-octaprenyl)benzene-1,2-diol + H2O + NADP(+) <=> H(+) + 2-octaprenylphenol + dioxygen + NADPH  (intracellular)
   Genes: SFV_3663 or MetaCyc_GHZM_3659_MONOMER

9. 3-octaprenyl-4-hydroxybenzoate carboxy-lyase, EC 4.1.1.-
   H(+) + 4-hydroxy-3-octaprenylbenzoate <=> CO(2) + 2-octaprenylphenol  (intracellular)
   Genes: SFV_2380 or SFV_2759 or SFV_3657 or MetaCyc_GHZM_2376_MONOMER or MetaCyc_GHZM_3653_MONOMER

10. all-trans-polyprenyl diphosphate:1,4-dihydroxy-2-naphthoate polyprenyltransferase, EC 2.5.1.74
   1,4-dihydroxy-2-naphthoate + all-trans-Octaprenyl diphosphate <=> diphosphate(3-) + CO(2) + 2-Demethylmenaquinone  (intracellular)
   Genes: SFV_4001

11. S-adenosyl-L-methione:demethylmenaquinone methyltransferase, EC 2.1.1.163
   H(+) + S-adenosyl-L-homocysteine + Menaquinone <=> S-adenosyl-L-methionine + 2-Demethylmenaquinone  (intracellular)
   Genes: SFV_3665

12. S-adenosyl-L-methionine:3-polyprenylcatechol 1-O-methyltransferase, EC 2.1.1.222
   H(+) + S-adenosyl-L-homocysteine + 2-Polyprenyl-6-methoxyphenol <=> S-adenosyl-L-methionine + 2-Polyprenyl-6-hydroxyphenol  (intracellular)
   Genes: SFV_2303

13. S-adenosyl-L-methionine:3-(all-trans-octaprenyl)benzene-1,2-diol 2-O-methyltransferase, EC 2.1.1.222, 2.1.1.64
   H(+) + 2-methoxy-6-(all-trans-octaprenyl)phenol + S-adenosyl-L-homocysteine <=> S-adenosyl-L-methionine + 3-(all-trans-octaprenyl)benzene-1,2-diol  (intracellular)
   Genes: SFV_2303 or MetaCyc_GHZM_2299_MONOMER

14. R08781, EC 2.1.1.114, 2.1.1.64
   S-adenosyl-L-homocysteine + Ubiquinone <=> S-adenosyl-L-methionine + 2-Polyprenyl-3-methyl-5-hydroxy-6-methoxy-1,4-benzoquinone  (intracellular)
   Genes: SFV_2303

15. R08775, EC 1.14.13.-
   H2O + NADP(+) + 2-Polyprenyl-3-methyl-5-hydroxy-6-methoxy-1,4-benzoquinone <=> H(+) + dioxygen + NADPH + 2-Polyprenyl-3-methyl-6-methoxy-1,4-benzoquinone  (intracellular)
   Genes: SFV_0665

16. R08774, EC 2.1.1.201
   S-adenosyl-L-homocysteine + 2-Polyprenyl-3-methyl-6-methoxy-1,4-benzoquinone <=> S-adenosyl-L-methionine + 2-Polyprenyl-6-methoxy-1,4-benzoquinone  (intracellular)
   Genes: SFV_3665

17. R08773, EC 1.14.13.-
   H2O + 2-Polyprenyl-6-methoxy-1,4-benzoquinone <=> dioxygen + 2-Polyprenyl-6-methoxyphenol  (intracellular)
   Genes: SFV_2955

18. R04989, EC 1.14.13.-
   2-methoxy-6-(all-trans-octaprenyl)phenol + dioxygen + NADPH <=> 6-methoxy-2-octaprenyl-1,4-benzoquinone + H2O + NADP(+)  (intracellular)
   Genes: SFV_2955

19. methyltransferase, EC 2.1.1.163, 2.1.1.201
   H(+) + S-adenosyl-L-homocysteine + 2-Octaprenyl-3-methyl-6-methoxy-1,4-benzoquinone <=> S-adenosyl-L-methionine + 6-methoxy-2-octaprenyl-1,4-benzoquinone  (intracellular)
   Genes: SFV_3665

20. R05614, EC 2.1.1.64
   H(+) + S-adenosyl-L-homocysteine + Ubiquinone-8 <=> S-adenosyl-L-methionine + 5-hydroxy-6-methoxy-3-methyl-2-octaprenyl-1,4-benzoquinone  (intracellular)
   Genes: SFV_2303

21. 2-Octaprenyl-3-methyl-6-methoxy-1,4-benzoquinone ,NADPH2:oxygen oxidoreductase, EC 1.14.13.-
   H2O + NADP(+) + 5-hydroxy-6-methoxy-3-methyl-2-octaprenyl-1,4-benzoquinone <=> H(+) + dioxygen + NADPH + 2-Octaprenyl-3-methyl-6-methoxy-1,4-benzoquinone  (intracellular)
   Genes: SFV_0665

22. R06859, EC 2.1.1.163
   H(+) + Phylloquinone + S-adenosyl-L-homocysteine <=> S-adenosyl-L-methionine + demethylphylloquinone  (intracellular)
   Genes: SFV_3665

23. R06858, EC 2.5.1.-
   1,4-dihydroxy-2-naphthoate + Phytyl diphosphate <=> diphosphate(3-) + CO(2) + demethylphylloquinone  (intracellular)
   Genes: SFV_4001

24. Polyisopentenylpyrolinate:4-hydroxybenzoate nonaprenyltransferase, EC 2.5.1.-, 2.5.1.39
   H(+) + diphosphate(3-) + 4-Hydroxy-3-polyprenylbenzoate <=> 4-hydroxybenzoate + all-trans-Polyprenyl diphosphate  (intracellular)
   Genes: SFV_4173

25. chorismate pyruvate-lyase (4-hydroxybenzoate-forming), EC 4.1.3.40
   4-hydroxybenzoate + pyruvate <=> chorismate(2-)  (intracellular)
   Genes: SFV_4174 or MetaCyc_GHZM_4170_MONOMER

26. chorismate hydroxymutase, EC 5.4.4.2, 5.4.99.6
   chorismate(2-) <=> isochorismate(2-)  (intracellular)
   Genes: SFV_2336 or MetaCyc_GHZM_2332_MONOMER

27. all-trans-octaprenyl-diphosphate:4-hydroxybenzoate 3-octaprenyltransferase, EC 2.5.1.-, 2.5.1.39
   4-hydroxybenzoate + all-trans-Octaprenyl diphosphate <=> diphosphate(3-) + 4-hydroxy-3-octaprenylbenzoate  (intracellular)
   Genes: SFV_4173 or MetaCyc_GHZM_4169_MONOMER

28. L-tyrosine:2-oxoglutarate aminotransferase, EC 2.6.1.1, 2.6.1.5, 2.6.1.57, 2.6.1.9
   2-oxoglutarate + L-tyrosine zwitterion <=> 3-(4-hydroxyphenyl)pyruvate + L-glutamate  (intracellular)
   Genes: SFV_0930 or SFV_2081 or SFV_4159

29. 1,4-dihydroxy-2-naphthoyl-CoA hydrolase, EC 3.1.2.28
   H2O + 1,4-dihydroxy-2-naphthoyl-CoA(4-) <=> H(+) + CoA + 1,4-dihydroxy-2-naphthoate  (intracellular)
   Genes: MetaCyc_GHZM_599_MONOMER

Genes: SFV_2334, MetaCyc_GHZM_2330_MONOMER, SFV_2333, MetaCyc_GHZM_2329_MONOMER, SFV_2331, MetaCyc_GHZM_2327_MONOMER, SFV_2332, MetaCyc_GHZM_2328_MONOMER, SFV_2335, MetaCyc_GHZM_2331_MONOMER, SFV_2303, MetaCyc_GHZM_2299_MONOMER, SFV_3663, MetaCyc_GHZM_3659_MONOMER, SFV_2380, SFV_2759, SFV_3657, MetaCyc_GHZM_2376_MONOMER, MetaCyc_GHZM_3653_MONOMER, SFV_4174, MetaCyc_GHZM_4170_MONOMER, SFV_2336, MetaCyc_GHZM_2332_MONOMER, SFV_4173, MetaCyc_GHZM_4169_MONOMER, SFV_3665, SFV_4001, SFV_2955, SFV_0665, SFV_0930, SFV_2081, SFV_4159, MetaCyc_GHZM_599_MONOMER